Membrane Lipid Metabolism in an organism or community that the file does not name
Subsystem of ProkkaHalomonasModel (EnuhBlaise/Halomonas-elongata-Genome-Scale-Model), a genome-scale metabolic model of an organism or community that the file does not name. It holds 57 reactions and 45 genes.
The model file names no subsystems; reactions are grouped by the subsystem or pathway that their identifiers have in BiGG, VMH, KEGG or MetaCyc, so a group may be only a fragment of its pathway.

- Butanoyl-CoA + FAD <-> Crotonoyl-CoA + FADH2 in the cytosol. Acyl-CoA dehydrogenase (butanoyl-CoA) (EC 1.3.99.3), encoded by JKPJFFLP_01020 or JKPJFFLP_01021 or JKPJFFLP_01073 or JKPJFFLP_01222 or JKPJFFLP_02263 or JKPJFFLP_02603 or JKPJFFLP_02914.
- (S)-3-Hydroxybutanoyl-CoA <-> Crotonoyl-CoA + H2O in the cytosol. 3-hydroxyacyl-CoA dehydratase (3-hydroxybutanoyl-CoA) (EC 4.2.1.55), encoded by JKPJFFLP_00111 or JKPJFFLP_02257 or JKPJFFLP_02676 or JKPJFFLP_04828 or JKPJFFLP_05288.
- FAD + Hexanoyl-CoA (n-C6:0CoA) <-> FADH2 + Trans-Hex-2-enoyl-CoA in the cytosol. Acyl-CoA dehydrogenase (hexanoyl-CoA) (EC 1.3.99.3), encoded by JKPJFFLP_01020 or JKPJFFLP_01021 or JKPJFFLP_01073 or JKPJFFLP_01222 or JKPJFFLP_02263 or JKPJFFLP_02603 or JKPJFFLP_02914.
- (S)-3-Hydroxyhexanoyl-CoA <-> H2O + Trans-Hex-2-enoyl-CoA in the cytosol. 3-hydroxyacyl-CoA dehydratase (3-hydroxyhexanoyl-CoA) (EC 4.2.1.74), encoded by JKPJFFLP_00111 or JKPJFFLP_01430 or JKPJFFLP_02257 or JKPJFFLP_02676 or JKPJFFLP_04058 or JKPJFFLP_04828 or JKPJFFLP_05288.
- FAD + Octanoyl-CoA (n-C8:0CoA) <-> FADH2 + Trans-Oct-2-enoyl-CoA in the cytosol. Acyl-CoA dehydrogenase (octanoyl-CoA) (EC 1.3.99.3), encoded by JKPJFFLP_01020 or JKPJFFLP_01021 or JKPJFFLP_01073 or JKPJFFLP_02263 or JKPJFFLP_02603 or JKPJFFLP_02914.
- (S)-3-Hydroxyoctanoyl-CoA <-> H2O + Trans-Oct-2-enoyl-CoA in the cytosol. 3-hydroxyacyl-CoA dehydratase (3-hydroxyoctanoyl-CoA) (EC 4.2.1.74), encoded by JKPJFFLP_00111 or JKPJFFLP_01430 or JKPJFFLP_02257 or JKPJFFLP_02676 or JKPJFFLP_04058 or JKPJFFLP_04828 or JKPJFFLP_05288.
- Dodecanoyl-CoA (n-C12:0CoA) + FAD -> Trans-Dodec-2-enoyl-CoA + FADH2 in the cytosol. Acyl-CoA dehydrogenase (dodecanoyl-CoA) (EC 1.3.99.3), encoded by JKPJFFLP_01020 or JKPJFFLP_01021 or JKPJFFLP_01073 or JKPJFFLP_02263 or JKPJFFLP_02603 or JKPJFFLP_02914.
- (S)-3-Hydroxydodecanoyl-CoA <-> Trans-Dodec-2-enoyl-CoA + H2O in the cytosol. 3-hydroxyacyl-CoA dehydratase (3-hydroxydodecanoyl-CoA) (EC 4.2.1.74), encoded by JKPJFFLP_00111 or JKPJFFLP_02257 or JKPJFFLP_02676 or JKPJFFLP_04828 or JKPJFFLP_05288.
- FAD + Tetradecanoyl-CoA (n-C14:0CoA) <-> FADH2 + Trans-Tetradec-2-enoyl-CoA in the cytosol. Acyl-CoA dehydrogenase (tetradecanoyl-CoA) (EC 1.3.99.3), encoded by JKPJFFLP_01020 or JKPJFFLP_01021 or JKPJFFLP_01073 or JKPJFFLP_02263 or JKPJFFLP_02603 or JKPJFFLP_02914.
- Tetradecenoyl-CoA (n-C14:1CoA) <-> Trans-Tetradec-2-enoyl-CoA in the cytosol. 3-cis-2-trans-enoyl-CoA isomerase (EC 5.3.3.8), encoded by JKPJFFLP_00111 or JKPJFFLP_02257 or JKPJFFLP_02676 or JKPJFFLP_03951 or JKPJFFLP_04828.
- (S)-3-Hydroxytetradecanoyl-CoA <-> H2O + Trans-Tetradec-2-enoyl-CoA in the cytosol. 3-hydroxyacyl-CoA dehydratase (3-hydroxytetradecanoyl-CoA) (EC 4.2.1.74), encoded by JKPJFFLP_00111 or JKPJFFLP_01430 or JKPJFFLP_02257 or JKPJFFLP_02676 or JKPJFFLP_04058 or JKPJFFLP_04828 or JKPJFFLP_05288.
- FAD + Stearoyl-CoA (n-C18:0CoA) <-> FADH2 + Trans-Octadec-2-enoyl-CoA in the cytosol. Acyl-CoA dehydrogenase (octadecanoyl-CoA), encoded by JKPJFFLP_01020 or JKPJFFLP_01021 or JKPJFFLP_01073 or JKPJFFLP_02263 or JKPJFFLP_02603 or JKPJFFLP_02914.
- Octadecenoyl-CoA (n-C18:1CoA) <-> Trans-Octadec-2-enoyl-CoA in the cytosol. 3-cis-2-trans-enoyl-CoA isomerase (EC 5.3.3.8), encoded by JKPJFFLP_00111 or JKPJFFLP_02257 or JKPJFFLP_02676 or JKPJFFLP_03951 or JKPJFFLP_04828.
- (S)-3-Hydroxyoctadecanoyl-CoA <-> H2O + Trans-Octadec-2-enoyl-CoA in the cytosol. 3-hydroxyacyl-CoA dehydratase (3-hydroxyoctadecanoyl-CoA) (EC 4.2.1.134), encoded by JKPJFFLP_00111 or JKPJFFLP_02257 or JKPJFFLP_02676 or JKPJFFLP_04828.
- Hexadecenoyl-CoA (n-C16:1CoA) <-> Trans-Hexadec-2-enoyl-CoA in the cytosol. 3-cis-2-trans-enoyl-CoA isomerase (EC 5.3.3.8), encoded by JKPJFFLP_00111 or JKPJFFLP_02257 or JKPJFFLP_02676 or JKPJFFLP_03951 or JKPJFFLP_04828.
- FAD + Palmitoyl-CoA (n-C16:0CoA) <-> FADH2 + Trans-Hexadec-2-enoyl-CoA in the cytosol. Acyl-CoA dehydrogenase (hexadecanoyl-CoA) (EC 1.3.99.3), encoded by JKPJFFLP_01020 or JKPJFFLP_01021 or JKPJFFLP_01073 or JKPJFFLP_02263 or JKPJFFLP_02603 or JKPJFFLP_02914.
- (S)-3-Hydroxyhexadecanoyl-CoA <-> H2O + Trans-Hexadec-2-enoyl-CoA in the cytosol. 3-hydroxyacyl-CoA dehydratase (3-hydroxyhexadecanoyl-CoA) (EC 4.2.1.74), encoded by JKPJFFLP_00111 or JKPJFFLP_01430 or JKPJFFLP_02257 or JKPJFFLP_02676 or JKPJFFLP_04058 or JKPJFFLP_04828 or JKPJFFLP_05288.
- 2 Acetyl-CoA <-> Acetoacetyl-CoA + CoA in the cytosol. Acetyl-CoA C-acetyltransferase (EC 2.3.1.9), encoded by JKPJFFLP_02270 or JKPJFFLP_02329 or JKPJFFLP_02678 or JKPJFFLP_02821 or JKPJFFLP_04281 or JKPJFFLP_05296.
- Acetoacetyl-CoA + H+ + NADH <-> (S)-3-Hydroxybutanoyl-CoA + NAD+ in the cytosol. 3-hydroxyacyl-CoA dehydrogenase (acetoacetyl-CoA) (EC 1.1.1.35), encoded by JKPJFFLP_02256 or JKPJFFLP_02822.
- (S)-3-Hydroxybutanoyl-CoA + NAD+ -> Acetoacetyl-CoA + H+ + NADH in the cytosol. 3-hydroxyacyl-CoA dehydrogenase (acetoacetyl-CoA) (EC 1.1.1.35), encoded by JKPJFFLP_02269 or JKPJFFLP_03951.
- Acetoacetyl-CoA + CoA -> 2 Acetyl-CoA in the cytosol. 3-ketoacyl-CoA thiolase (EC 2.3.1.9), encoded by JKPJFFLP_02270.
- Acetyl-CoA + Butanoyl-CoA <-> 3-Oxohexanoyl-CoA + CoA in the cytosol. Acetyl-CoA C-acyltransferase (butanoyl-CoA) (r) (EC 2.3.1.9), encoded by JKPJFFLP_02270 or JKPJFFLP_02303 or JKPJFFLP_02821.
- 3-Oxohexanoyl-CoA + H+ + NADH <-> (S)-3-Hydroxyhexanoyl-CoA + NAD+ in the cytosol. 3-hydroxyacyl-CoA dehydrogenase (3-oxohexanoyl-CoA) (EC 1.1.1.35), encoded by JKPJFFLP_02256 or JKPJFFLP_02302 or JKPJFFLP_02822.
- (S)-3-Hydroxyhexanoyl-CoA + NAD+ -> 3-Oxohexanoyl-CoA + H+ + NADH in the cytosol. 3-hydroxyacyl-CoA dehydrogenase (3-oxohexanoyl-CoA) (EC 1.1.1.35), encoded by JKPJFFLP_02269 or JKPJFFLP_03951.
- Acetyl-CoA + Hexanoyl-CoA (n-C6:0CoA) <-> 3-Oxooctanoyl-CoA + CoA in the cytosol. Acetyl-CoA C-acyltransferase (hexanoyl-CoA) (r) (EC 2.3.1.9), encoded by JKPJFFLP_02270 or JKPJFFLP_02303 or JKPJFFLP_02821.
- 3-Oxooctanoyl-CoA + H+ + NADH <-> (S)-3-Hydroxyoctanoyl-CoA + NAD+ in the cytosol. 3-hydroxyacyl-CoA dehydrogenase (3-oxooctanoyl-CoA) (EC 1.1.1.35), encoded by JKPJFFLP_02256 or JKPJFFLP_02302 or JKPJFFLP_02822.
- (S)-3-Hydroxyoctanoyl-CoA + NAD+ -> 3-Oxooctanoyl-CoA + H+ + NADH in the cytosol. 3-hydroxyacyl-CoA dehydrogenase (3-oxooctanoyl-CoA) (EC 1.1.1.35), encoded by JKPJFFLP_02269 or JKPJFFLP_03951.
- Acetyl-CoA + Octanoyl-CoA (n-C8:0CoA) <-> 3-Oxodecanoyl-CoA + CoA in the cytosol. Acetyl-CoA C-acyltransferase (octanoyl-CoA) (r) (EC 2.3.1.9), encoded by JKPJFFLP_02270 or JKPJFFLP_02303 or JKPJFFLP_02821.
- 3-Oxodecanoyl-CoA + H+ + NADH <-> (S)-3-Hydroxydecanoyl-CoA + NAD+ in the cytosol. 3-hydroxyacyl-CoA dehydrogenase (3-oxodecanoyl-CoA) (EC 1.1.1.35), encoded by JKPJFFLP_02256 or JKPJFFLP_02302 or JKPJFFLP_02822.
- (S)-3-Hydroxydecanoyl-CoA <-> Trans-Dec-2-enoyl-CoA + H2O in the cytosol. 3-hydroxyacyl-CoA dehydratase (3-hydroxydecanoyl-CoA) (EC 4.2.1.74), encoded by JKPJFFLP_00111 or JKPJFFLP_01430 or JKPJFFLP_02257 or JKPJFFLP_02676 or JKPJFFLP_04058 or JKPJFFLP_04828 or JKPJFFLP_05288.
- Decanoyl-CoA (n-C10:0CoA) + FAD <-> Trans-Dec-2-enoyl-CoA + FADH2 in the cytosol. Acyl-CoA dehydrogenase (decanoyl-CoA) (EC 1.3.99.3), encoded by JKPJFFLP_01020 or JKPJFFLP_01021 or JKPJFFLP_01073 or JKPJFFLP_02263 or JKPJFFLP_02603 or JKPJFFLP_02914.
- (S)-3-Hydroxydecanoyl-CoA + NAD+ -> 3-Oxodecanoyl-CoA + H+ + NADH in the cytosol. 3-hydroxyacyl-CoA dehydrogenase (3-oxodecanoyl-CoA) (EC 1.1.1.35), encoded by JKPJFFLP_02269 or JKPJFFLP_03951.
- Acetyl-CoA + Dodecanoyl-CoA (n-C12:0CoA) <-> 3-Oxotetradecanoyl-CoA + CoA in the cytosol. Acetyl-CoA C-acyltransferase (dodecanoyl-CoA) (r) (EC 2.3.1.9), encoded by JKPJFFLP_02270 or JKPJFFLP_02821.
- 3-Oxotetradecanoyl-CoA + H+ + NADH <-> (S)-3-Hydroxytetradecanoyl-CoA + NAD+ in the cytosol. 3-hydroxyacyl-CoA dehydrogenase (3-oxotetradecanoyl-CoA) (EC 1.1.1.35), encoded by JKPJFFLP_02256 or JKPJFFLP_02302 or JKPJFFLP_02822.
- (S)-3-Hydroxytetradecanoyl-CoA + NAD+ -> 3-Oxotetradecanoyl-CoA + H+ + NADH in the cytosol. 3-hydroxyacyl-CoA dehydrogenase (3-oxotetradecanoyl-CoA) (EC 1.1.1.35), encoded by JKPJFFLP_02269 or JKPJFFLP_03951.
- Acetyl-CoA + Tetradecanoyl-CoA (n-C14:0CoA) <-> 3-Oxohexadecanoyl-CoA + CoA in the cytosol. Acetyl-CoA C-acyltransferase (tetradecanoyl-CoA) (r) (EC 2.3.1.9), encoded by JKPJFFLP_02270 or JKPJFFLP_02303 or JKPJFFLP_02821.
- 3-Oxohexadecanoyl-CoA + H+ + NADH <-> (S)-3-Hydroxyhexadecanoyl-CoA + NAD+ in the cytosol. 3-hydroxyacyl-CoA dehydrogenase (3-oxohexadecanoyl-CoA) (EC 1.1.1.35), encoded by JKPJFFLP_02256 or JKPJFFLP_02302 or JKPJFFLP_02822.
- (S)-3-Hydroxyhexadecanoyl-CoA + NAD+ -> 3-Oxohexadecanoyl-CoA + H+ + NADH in the cytosol. 3-hydroxyacyl-CoA dehydrogenase (3-oxohexadecanoyl-CoA) (EC 1.1.1.35), encoded by JKPJFFLP_02269 or JKPJFFLP_03951.
- 3-Oxooctadecanoyl-CoA + CoA <-> Acetyl-CoA + Palmitoyl-CoA (n-C16:0CoA) in the cytosol. Acetyl-CoA acyltransferase (hexadecanoyl-CoA), (r), encoded by JKPJFFLP_02270 or JKPJFFLP_02821.
- Acetyl-CoA + ATP + Bicarbonate -> ADP + H+ + Malonyl-CoA + Phosphate in the cytosol. Acetyl-CoA carboxylase (EC 6.4.1.2), encoded by JKPJFFLP_00571 or JKPJFFLP_01432 or (JKPJFFLP_01432 and JKPJFFLP_03275) or (JKPJFFLP_01432 and JKPJFFLP_03276) or (JKPJFFLP_03275 and JKPJFFLP_03276) or (JKPJFFLP_00498 and JKPJFFLP_03275 and JKPJFFLP_03276) or (JKPJFFLP_00497 and JKPJFFLP_00498 and JKPJFFLP_00698 and JKPJFFLP_03275 and JKPJFFLP_03276).
- Acyl carrier protein + Malonyl-CoA <-> CoA + Malonyl-[acyl-carrier protein] in the cytosol. Malonyl-CoA-ACP transacylase (EC 2.3.1.86), encoded by JKPJFFLP_00092 or JKPJFFLP_01340 or (JKPJFFLP_00092 and JKPJFFLP_01338) or (JKPJFFLP_01338 and JKPJFFLP_01340).
- Acetoacetyl-ACP + 14 H+ + 4 Malonyl-[acyl-carrier protein] + 10 NADPH -> 4 Acyl carrier protein + 4 CO2 + Dodecanoyl-ACP (n-C12:0ACP) + 5 H2O + 10 NADP+ in the cytosol. Fatty acid biosynthesis (n-C12:0), encoded by JKPJFFLP_02251 or (JKPJFFLP_02251 and JKPJFFLP_03645).
- Acyl carrier protein + Acetyl-CoA <-> Acetyl-ACP + CoA in the cytosol. Acetyl-CoA ACP transacylase (EC 2.3.1.86), encoded by JKPJFFLP_01337 or JKPJFFLP_01338 or JKPJFFLP_01341 or JKPJFFLP_03761.
- Acetyl-ACP + H+ + Malonyl-[acyl-carrier protein] -> Acyl carrier protein + Acetoacetyl-ACP + CO2 in the cytosol. Beta-ketoacyl-ACP synthase (EC 2.3.1.86), encoded by JKPJFFLP_01337 or JKPJFFLP_01341 or JKPJFFLP_03645 or JKPJFFLP_03761.
- Acetoacetyl-ACP + 17 H+ + 5 Malonyl-[acyl-carrier protein] + 12 NADPH -> 5 Acyl carrier protein + 5 CO2 + 6 H2O + Myristoyl-ACP (n-C14:0ACP) + 12 NADP+ in the cytosol. Fatty acid biosynthesis (n-C14:0), encoded by JKPJFFLP_02251 or (JKPJFFLP_02251 and JKPJFFLP_03645) or (JKPJFFLP_03761 and JKPJFFLP_04521).
- Acetoacetyl-ACP + 16 H+ + 5 Malonyl-[acyl-carrier protein] + 11 NADPH -> 5 Acyl carrier protein + 5 CO2 + 6 H2O + 11 NADP+ + Cis-tetradec-7-enoyl-[acyl-carrier protein] (n-C14:1) in the cytosol. Fatty acid biosynthesis (n-C14:1), encoded by JKPJFFLP_02251.
- Acetoacetyl-ACP + 20 H+ + 6 Malonyl-[acyl-carrier protein] + 14 NADPH -> 6 Acyl carrier protein + 6 CO2 + 7 H2O + 14 NADP+ + Palmitoyl-ACP (n-C16:0ACP) in the cytosol. Fatty acid biosynthesis (n-C16:0), encoded by JKPJFFLP_02251 or (JKPJFFLP_02251 and JKPJFFLP_03645) or (JKPJFFLP_03761 and JKPJFFLP_04521).
- Acetoacetyl-ACP + 19 H+ + 6 Malonyl-[acyl-carrier protein] + 13 NADPH -> 6 Acyl carrier protein + 6 CO2 + 7 H2O + Cis-hexadec-9-enoyl-[acyl-carrier protein] (n-C16:1) + 13 NADP+ in the cytosol. Fatty acid biosynthesis (n-C16:1), encoded by JKPJFFLP_02251.
- Acetoacetyl-ACP + 22 H+ + 7 Malonyl-[acyl-carrier protein] + 15 NADPH -> 7 Acyl carrier protein + 7 CO2 + 8 H2O + 15 NADP+ + Cis-octadec-11-enoyl-[acyl-carrier protein] (n-C18:1) in the cytosol. Fatty acid biosynthesis (n-C18:1), encoded by (JKPJFFLP_02251 and JKPJFFLP_03645) or (JKPJFFLP_03761 and JKPJFFLP_04521).
- Dodecanoyl-ACP (n-C12:0ACP) + 2 H+ + Malonyl-[acyl-carrier protein] + NADPH -> (R)-3-Hydroxytetradecanoyl-[acyl-carrier protein] + Acyl carrier protein + CO2 + NADP+ in the cytosol. 3-hydroxy-myristoyl-ACP synthesis, encoded by JKPJFFLP_01337 or JKPJFFLP_02251 or (JKPJFFLP_01337 and JKPJFFLP_01339) or (JKPJFFLP_01337 and JKPJFFLP_04497) or (JKPJFFLP_02251 and JKPJFFLP_03645).
- Acetyl-CoA + H+ + Malonyl-[acyl-carrier protein] -> Acetoacetyl-ACP + CO2 + CoA in the cytosol. Beta-ketoacyl-ACP synthase (2) (EC 2.3.1.180), encoded by JKPJFFLP_01337 or JKPJFFLP_01341.
- H+ + Malonyl-[acyl-carrier protein] -> Acetyl-ACP + CO2 in the cytosol. Malonyl-ACP decarboxylase (EC 4.1.1.87), encoded by JKPJFFLP_00090 or JKPJFFLP_01337 or JKPJFFLP_01341.
- 3-Oxododecanoyl-CoA + CoA -> Acetyl-CoA + Decanoyl-CoA (n-C10:0CoA) in the cytosol. Acetyl-CoA C-acyltransferase (decanoyl-CoA) (r) (EC 2.3.1.9), encoded by JKPJFFLP_02270 or JKPJFFLP_02821.
- 3-Oxododecanoyl-CoA + H+ + NADH <-> (S)-3-Hydroxydodecanoyl-CoA + NAD+ in the cytosol. 3-hydroxyacyl-CoA dehydrogenase (3-oxododecanoyl-CoA) (EC 1.1.1.35), encoded by JKPJFFLP_02256 or JKPJFFLP_02302 or JKPJFFLP_02822.
- (S)-3-Hydroxydodecanoyl-CoA + NAD+ -> 3-Oxododecanoyl-CoA + H+ + NADH in the cytosol. 3-hydroxyacyl-CoA dehydrogenase (3-oxododecanoyl-CoA) (EC 1.1.1.35), encoded by JKPJFFLP_02269 or JKPJFFLP_03951.
- 3-Oxooctadecanoyl-CoA + H+ + NADH <-> (S)-3-Hydroxyoctadecanoyl-CoA + NAD+ in the cytosol. 3-hydroxyacyl-CoA dehydrogenase (3-oxooctadecanoyl-CoA), peroxisomal (EC 1.1.1.35), encoded by JKPJFFLP_02256 or JKPJFFLP_02822.
- (S)-3-Hydroxyoctadecanoyl-CoA + NAD+ -> 3-Oxooctadecanoyl-CoA + H+ + NADH in the cytosol. 3-hydroxyacyl-CoA dehydrogenase (3-oxooctadecanoyl-CoA) (EC 1.1.1.35), encoded by JKPJFFLP_03951.